2-Acyl-sn-glycero-3-phosphoglycerol (N-C16:1) metabolism (SMP0699536)

Organism: Haemophilus haemolyticus
Category: Metabolite Pathway / Metabolic
Propagated by homology from SMP0653539

Description:
The metabolism of 1-Acyl-sn-glycero-3-phosphoethanolamine compounds represents a tightly coordinated sequence of biosynthetic and degradative processes that connect lipid metabolism with central carbon pathways such as glycolysis. The pathway typically begins with the formation of glycerol 3-phosphate, generated through the NADPH-dependent reduction of dihydroxyacetone phosphate (DHAP) by glycerol-3-phosphate dehydrogenase, linking the lipid pathway to glycolytic intermediates. This glycerol 3-phosphate then serves as a foundational scaffold for phospholipid biosynthesis. In the first acylation step, glycerol-3-phosphate acyltransferase transfers an acyl group from a corresponding acyl-CoA (such as lauroyl-, myristoyl-, or palmitoyl-CoA) to the sn-1 position, producing a lysophosphatidic acid (LysoPA) species. A second acyl chain, typically unsaturated, is added at the sn-2 position by 1-acylglycerol-3-phosphate O-acyltransferase, forming a fully acylated phosphatidic acid (PA). This PA is then activated by CDP-diglyceride synthetase using cytidine triphosphate (CTP) to yield CDP-diacylglycerol (CDP-DG), a key intermediate in the biosynthesis of phospholipids. Through the action of phosphatidylserine synthase, L-serine is incorporated to form phosphatidylserine (PS), which is subsequently decarboxylated by phosphatidylserine decarboxylase to produce phosphatidylethanolamine (PE). This PE can then undergo N-acylation of its ethanolamine headgroup, catalyzed by phospholipase A1, which transfers an additional acyl group (often saturated) from an acyl-CoA to form 1-Acyl-sn-glycero-3-phosphoethanolamine (N-acyl-PE). At this point, the N-acyl-PE molecule may function as a membrane-associated signaling or structural lipid. However, it can also be routed back into central metabolism. Glycerophosphoryl diester phosphodiesterase hydrolyzes the compound to yield 1-acyl-sn-glycerol 3-phosphate, ethanolamine, and a proton. The liberated ethanolamine is further catabolized by ethanolamine ammonia-lyase, which converts it into acetaldehyde and ammonia. Acetaldehyde is then oxidized by acetaldehyde dehydrogenase in the presence of NAD⁺ and Coenzyme A to form acetyl-CoA, a core metabolic intermediate that feeds directly into the TCA cycle or glycolysis via the acetyl-CoA.